One subsystem of The Consensus Genome-Scale Metabolic Model of Yeast (hongzhonglu/digital_cell_course), a genome-scale metabolic model of Saccharomyces cerevisiae S288C: 6 reactions and 2 genes.

1. bicarbonate formation
   carbon dioxide + H2O ⇌ bicarbonate + H+  (mitochondrion)

2. bicarbonate formation
   carbon dioxide + H2O ⇌ bicarbonate + H+  (nucleus)

3. bicarbonate formation
   carbon dioxide + H2O ⇌ bicarbonate + H+  (cytoplasm)
   Genes: NCE103 [YNL036W]

4. bicarbonate formation
   carbon dioxide + H2O ⇌ bicarbonate + H+  (extracellular)

5. nitric oxide, NADH2:oxygen oxidoreductase, EC 1.14.12.17
   NADH + 2 oxygen + 2 nitric oxide → H+ + NAD + 2 nitrate  (cytoplasm)
   Genes: YHB1 [YGR234W]
   Note: added after new annotation (PR #142) | MetaNetX ID curated (PR #220) | KEGG ID curated (PR #220)

6. nitric oxide, NADPH2:oxygen oxidoreductase, EC 1.14.12.17
   NADPH + 2 oxygen + 2 nitric oxide → H+ + NADP(+) + 2 nitrate  (cytoplasm)
   Genes: YHB1 [YGR234W]
   Note: added after new annotation (PR #142)

Subsystem: Nitrogen metabolism